One subsystem of Path2Models BMID000000140397, a genome-scale metabolic model of Edwardsiella tarda (strain EIB202): 3 reactions and 3 genes.
The model assigns no subsystems; reactions are grouped by the KEGG pathway of their KEGG reaction, so a group may be only a fragment of its pathway. Arrows are two-way because the pipeline did not curate directions.

- H(+) + NADH(2-) + trans-3-Chloroallyl aldehyde <-> 3-chloroprop-2-en-1-ol + NAD(+) in the intracellular. trans-3-Chloro-2-propene-1-ol:NAD+ oxidoreductase (EC 1.1.1.1), encoded by ETAE_0770 or ETAE_1508.
- H(+) + NADH(2-) + cis-3-Chloroallyl aldehyde <-> cis-3-chloroprop-2-en-1-ol + NAD(+) in the intracellular. cis-3-chloro-2-propene-1-ol:NAD+ oxidoreductase (EC 1.1.1.1), encoded by ETAE_0770 or ETAE_1508.
- H(+) + glycolate + Cl(-) <-> chloroacetate + H2O in the intracellular. Chloroacetic acid halidohydrolase (EC 3.8.1.10, 3.8.1.2, 3.8.1.3, 3.8.1.9), encoded by ETAE_3031.

Genes: ETAE_0770, ETAE_1508, ETAE_3031

Subsystem: Chloroalkane and chloroalkene degradation